C3R15 (sirno/niche_expansion_data): Glycerophospholipid metabolism
Organism: an organism or community that the file does not name
105 reactions and 11 genes.
The model file names no subsystems; reactions are grouped by the subsystem or pathway that their identifiers have in BiGG, VMH, KEGG or MetaCyc, so a group may be only a fragment of its pathway.

reaction | equation | compartment | EC | gene rule | PMID
ACPPAT120: Acyl-(acyl carrier protein):phosphate acyltransferase (C12:0) | Dodecanoyl-ACP (n-C12:0ACP) + H+ + Phosphate => Acyl carrier protein + Dodecanoly-phosphate (n-C12:0) | cytosol | - | SEED_fig_6666666_289271_peg_2740 | -
APG3PAT120: Acyl-phosphate:glycerol-3-phosphate acyltransferase (C12:0) | Dodecanoly-phosphate (n-C12:0) + Glycerol 3-phosphate => 1-dodecanoyl-sn-glycerol 3-phosphate + H+ + Phosphate | cytosol | - | - | -
AGPAT120: 1-tetradecanoyl-sn-glycerol 3-phosphate O-acyltransferase (n-C12:0) | 1-dodecanoyl-sn-glycerol 3-phosphate + Dodecanoyl-ACP (n-C12:0ACP) => Acyl carrier protein + 1,2-didodecanoyl-sn-glycerol 3-phosphate | cytosol | 2.3.1.51 | SEED_fig_6666666_289271_peg_2611 or SEED_fig_6666666_289271_peg_2908 | -
DASYN120: CDP-diacylglycerol synthetase (n-C12:0) | CTP + H+ + 1,2-didodecanoyl-sn-glycerol 3-phosphate => CDP-1,2-didodecanoylglycerol + Diphosphate | cytosol | 2.7.7.41 | SEED_fig_6666666_289271_peg_1139 | -
PGSA120: Phosphatidylglycerol synthase (n-C12:0) | CDP-1,2-didodecanoylglycerol + Glycerol 3-phosphate => CMP + H+ + Phosphatidylglycerophosphate (didodecanoyl, n-C12:0) | cytosol | 2.7.8.5 | - | -
ACPPAT140: Acyl-(acyl carrier protein):phosphate acyltransferase (C14:0) | H+ + Myristoyl-ACP (n-C14:0ACP) + Phosphate => Acyl carrier protein + Tetradecanoyl-phosphate (n-C14:0) | cytosol | - | SEED_fig_6666666_289271_peg_2740 | -
APG3PAT140: Acyl-phosphate:glycerol-3-phosphate acyltransferase (C14:0) | Glycerol 3-phosphate + Tetradecanoyl-phosphate (n-C14:0) => 1-tetradecanoyl-sn-glycerol 3-phosphate + H+ + Phosphate | cytosol | - | - | -
AGPAT140: 1-tetradecanoyl-sn-glycerol 3-phosphate O-acyltransferase (n-C14:0) | 1-tetradecanoyl-sn-glycerol 3-phosphate + Myristoyl-ACP (n-C14:0ACP) => Acyl carrier protein + 1,2-ditetradecanoyl-sn-glycerol 3-phosphate | cytosol | 2.3.1.51 | SEED_fig_6666666_289271_peg_2611 or SEED_fig_6666666_289271_peg_2908 | -
DASYN140: CDP-diacylglycerol synthetase (n-C14:0) | CTP + H+ + 1,2-ditetradecanoyl-sn-glycerol 3-phosphate => CDP-1,2-ditetradecanoylglycerol + Diphosphate | cytosol | 2.7.7.41 | SEED_fig_6666666_289271_peg_1139 | -
PGSA140: Phosphatidylglycerol synthase (n-C14:0) | CDP-1,2-ditetradecanoylglycerol + Glycerol 3-phosphate => CMP + H+ + Phosphatidylglycerophosphate (ditetradecanoyl, n-C14:0) | cytosol | - | - | -
ACPPAT141: Acyl-(acyl carrier protein):phosphate acyltransferase (C14:1) | H+ + Phosphate + Cis-tetradec-7-enoyl-[acyl-carrier protein] (n-C14:1) => Acyl carrier protein + Tetradecanoyl-phosphate (n-C14:1) | cytosol | - | SEED_fig_6666666_289271_peg_2740 | -
APG3PAT141: Acyl-phosphate:glycerol-3-phosphate acyltransferase (C14:1) | Glycerol 3-phosphate + Tetradecanoyl-phosphate (n-C14:1) => 1-tetradec-7-enoyl-sn-glycerol 3-phosphate + H+ + Phosphate | cytosol | - | - | -
AGPAT141: 1-tetradec-7-enoyl-sn-glycerol 3-phosphate O-acyltransferase (n-C14:1) | 1-tetradec-7-enoyl-sn-glycerol 3-phosphate + Cis-tetradec-7-enoyl-[acyl-carrier protein] (n-C14:1) => Acyl carrier protein + 1,2-ditetradec-7-enoyl-sn-glycerol 3-phosphate | cytosol | 2.3.1.51 | SEED_fig_6666666_289271_peg_2611 or SEED_fig_6666666_289271_peg_2908 | -
DASYN141: CDP-diacylglycerol synthetase (n-C14:1) | CTP + H+ + 1,2-ditetradec-7-enoyl-sn-glycerol 3-phosphate => CDP-1,2-ditetradec-7-enoylglycerol + Diphosphate | cytosol | 2.7.7.41 | - | -
PGSA141: Phosphatidylglycerol synthase (n-C14:1) | CDP-1,2-ditetradec-7-enoylglycerol + Glycerol 3-phosphate => CMP + H+ + Phosphatidylglycerophosphate (ditetradec-7-enoyl, n-C14:1) | cytosol | - | - | -
ACPPAT160: Acyl-(acyl carrier protein):phosphate acyltransferase (C16:0) | H+ + Palmitoyl-ACP (n-C16:0ACP) + Phosphate => Acyl carrier protein + Hexadecanoyl-phosphate (n-C16:0) | cytosol | - | SEED_fig_6666666_289271_peg_2740 | -
APG3PAT160: Acyl-phosphate:glycerol-3-phosphate acyltransferase (C16:0) | Glycerol 3-phosphate + Hexadecanoyl-phosphate (n-C16:0) => 1-hexadecanoyl-sn-glycerol 3-phosphate + H+ + Phosphate | cytosol | - | - | -
AGPAT160: 1-hexadecanoyl-sn-glycerol 3-phosphate O-acyltransferase (n-C16:0) | 1-hexadecanoyl-sn-glycerol 3-phosphate + Palmitoyl-ACP (n-C16:0ACP) => Acyl carrier protein + 1,2-dihexadecanoyl-sn-glycerol 3-phosphate | cytosol | 2.3.1.51 | SEED_fig_6666666_289271_peg_2611 or SEED_fig_6666666_289271_peg_2908 or SEED_fig_6666666_289271_peg_2955 or SEED_fig_6666666_289271_peg_2999 | -
DASYN160: CDP-diacylglycerol synthetase (n-C16:0) | CTP + H+ + 1,2-dihexadecanoyl-sn-glycerol 3-phosphate => CDP-1,2-dihexadecanoylglycerol + Diphosphate | cytosol | 2.7.7.41 | SEED_fig_6666666_289271_peg_1139 | -
PGSA160: Phosphatidylglycerol synthase (n-C16:0) | CDP-1,2-dihexadecanoylglycerol + Glycerol 3-phosphate => CMP + H+ + Phosphatidylglycerophosphate (dihexadecanoyl, n-C16:0) | cytosol | 2.7.8.5 | - | -
ACPPAT161: Acyl-(acyl carrier protein):phosphate acyltransferase (C16:1) | H+ + Cis-hexadec-9-enoyl-[acyl-carrier protein] (n-C16:1) + Phosphate => Acyl carrier protein + Hexadecanoyl-phosphate (n-C16:1) | cytosol | - | SEED_fig_6666666_289271_peg_2740 | -
APG3PAT161: Acyl-phosphate:glycerol-3-phosphate acyltransferase (C16:1) | Glycerol 3-phosphate + Hexadecanoyl-phosphate (n-C16:1) => 1-hexadec-9-enoyl-sn-glycerol 3-phosphate + H+ + Phosphate | cytosol | - | - | -
AGPAT161: 1-hexadec-7-enoyl-sn-glycerol 3-phosphate O-acyltransferase (n-C16:1) | 1-hexadec-9-enoyl-sn-glycerol 3-phosphate + Cis-hexadec-9-enoyl-[acyl-carrier protein] (n-C16:1) => Acyl carrier protein + 1,2-dihexadec-9-enoyl-sn-glycerol 3-phosphate | cytosol | 2.3.1.51 | SEED_fig_6666666_289271_peg_2611 or SEED_fig_6666666_289271_peg_2908 or SEED_fig_6666666_289271_peg_2999 | -
DASYN161: CDP-diacylglycerol synthetase (n-C16:1) | CTP + H+ + 1,2-dihexadec-9-enoyl-sn-glycerol 3-phosphate => CDP-1,2-dihexadec-9-enoylglycerol + Diphosphate | cytosol | 2.7.7.41 | SEED_fig_6666666_289271_peg_1139 | -
PGSA161: Phosphatidylglycerol synthase (n-C16:1) | CDP-1,2-dihexadec-9-enoylglycerol + Glycerol 3-phosphate => CMP + H+ + Phosphatidylglycerophosphate (dihexadec-9-enoyl, n-C16:1) | cytosol | 2.7.8.5 | - | -
ACPPAT180: Acyl-(acyl carrier protein):phosphate acyltransferase (C18:0) | H+ + Octadecanoyl-ACP (n-C18:0ACP) + Phosphate => Acyl carrier protein + Octadecanoyl-phosphate (n-C18:0) | cytosol | - | SEED_fig_6666666_289271_peg_2740 | -
APH180: Acylphosphatase (C18:0) | H2O + Octadecanoyl-phosphate (n-C18:0) => 2 H+ + Octadecanoate (n-C18:0) + Phosphate | cytosol | - | - | -
2AGPEAT180: 2-acyl-glycerophospho-ethanolamine acyltransferase (n-C18:0) | 2-Acyl-sn-glycero-3-phosphoethanolamine (n-C18:0) + ATP + Octadecanoate (n-C18:0) => AMP + Phosphatidylethanolamine (dioctadecanoyl, n-C18:0) + Diphosphate | cytosol | 2.3.1.40 | - | -
2AGPGAT180: 2-acyl-glycerophospho-glycerol acyltransferase (n-C18:0) | 2-Acyl-sn-glycero-3-phosphoglycerol (n-C18:0) + ATP + Octadecanoate (n-C18:0) => AMP + Phosphatidylglycerol (dioctadecanoyl, n-C18:0) + Diphosphate | cytosol | - | - | -
ACPPAT181: Acyl-(acyl carrier protein):phosphate acyltransferase (C18:1) | H+ + Cis-octadec-11-enoyl-[acyl-carrier protein] (n-C18:1) + Phosphate => Acyl carrier protein + Octadecanoyl-phosphate (n-C18:1) | cytosol | - | SEED_fig_6666666_289271_peg_2740 | -
APG3PAT181: Acyl-phosphate:glycerol-3-phosphate acyltransferase (C18:1) | Glycerol 3-phosphate + Octadecanoyl-phosphate (n-C18:1) => 1-octadec-11-enoyl-sn-glycerol 3-phosphate + H+ + Phosphate | cytosol | - | - | -
AGPAT181: 1-octadec-7-enoyl-sn-glycerol 3-phosphate O-acyltransferase (n-C18:1) | 1-octadec-11-enoyl-sn-glycerol 3-phosphate + Cis-octadec-11-enoyl-[acyl-carrier protein] (n-C18:1) => Acyl carrier protein + 1,2-dioctadec-11-enoyl-sn-glycerol 3-phosphate | cytosol | 2.3.1.51 | SEED_fig_6666666_289271_peg_2611 or SEED_fig_6666666_289271_peg_2908 or SEED_fig_6666666_289271_peg_2999 | -
DASYN181: CDP-diacylglycerol synthetase (n-C18:1) | CTP + H+ + 1,2-dioctadec-11-enoyl-sn-glycerol 3-phosphate => CDP-1,2-dioctadec-11-enoylglycerol + Diphosphate | cytosol | 2.7.7.41 | SEED_fig_6666666_289271_peg_1139 | -
PGSA181: Phosphatidylglycerol synthase (n-C18:1) | CDP-1,2-dioctadec-11-enoylglycerol + Glycerol 3-phosphate => CMP + H+ + Phosphatidylglycerophosphate (dioctadec-11-enoyl, n-C18:1) | cytosol | 2.7.8.5 | - | -
PSSA181: Phosphatidylserine syntase (n-C18:1) | CDP-1,2-dioctadec-11-enoylglycerol + L-Serine => CMP + H+ + Phosphatidylserine (dioctadec-11-enoyl, n-C18:1) | cytosol | 2.7.8.8 | - | -
PSD181: Phosphatidylserine decarboxylase (n-C18:1) | H+ + Phosphatidylserine (dioctadec-11-enoyl, n-C18:1) => CO2 + Phosphatidylethanolamine (dioctadec-11-enoyl, n-C18:1) | cytosol | 4.1.1.65 | SEED_fig_6666666_289271_peg_1382 | -
DAGK180: Diacylglycerol kinase (n-C18:0) | 1,2-Diacyl-sn-glycerol (dioctadecanoyl, n-C18:0) + ATP => ADP + H+ + 1,2-dioctadecanoyl-sn-glycerol 3-phosphate | cytosol | - | - | -
DASYN180: CDP-diacylglycerol synthetase (n-C18:0) | CTP + H+ + 1,2-dioctadecanoyl-sn-glycerol 3-phosphate => CDP-1,2-dioctadecanoylglycerol + Diphosphate | cytosol | 2.7.7.41 | SEED_fig_6666666_289271_peg_1139 | -
PGSA180: Phosphatidylglycerol synthase (n-C18:0) | CDP-1,2-dioctadecanoylglycerol + Glycerol 3-phosphate => CMP + H+ + Phosphatidylglycerophosphate (dioctadecanoyl, n-C18:0) | cytosol | 2.7.8.5 | - | -
PSSA180: Phosphatidylserine syntase (n-C18:0) | CDP-1,2-dioctadecanoylglycerol + L-Serine => CMP + H+ + Phosphatidylserine (dioctadecanoyl, n-C18:0) | cytosol | 2.7.8.8 | - | -
PSD180: Phosphatidylserine decarboxylase (n-C18:0) | H+ + Phosphatidylserine (dioctadecanoyl, n-C18:0) => CO2 + Phosphatidylethanolamine (dioctadecanoyl, n-C18:0) | cytosol | 4.1.1.65 | SEED_fig_6666666_289271_peg_1382 | -
DAGK181: Diacylglycerol kinase (n-C18:1) | 1,2-Diacyl-sn-glycerol (dioctadec-11-enoyl, n-C18:1) + ATP => ADP + H+ + 1,2-dioctadec-11-enoyl-sn-glycerol 3-phosphate | cytosol | - | - | -
LPLIPAL2A120: Lysophospholipase L2 (2-acylglycerophosphotidate, n-C12:0) | 2-dodecanoyl-sn-glycerol 3-phosphate + H2O => Dodecanoate (n-C12:0) + Glycerol 3-phosphate + 2 H+ | cytosol | 3.1.1.5 | - | -
2AGPEAT120: 2-acyl-glycerophospho-ethanolamine acyltransferase (n-C12:0) | 2-Acyl-sn-glycero-3-phosphoethanolamine (n-C12:0) + ATP + Dodecanoate (n-C12:0) => AMP + Phosphatidylethanolamine (didodecanoyl, n-C12:0) + Diphosphate | cytosol | - | - | -
2AGPGAT120: 2-acyl-glycerophospho-glycerol acyltransferase (n-C12:0) | 2-Acyl-sn-glycero-3-phosphoglycerol (n-C12:0) + ATP + Dodecanoate (n-C12:0) => AMP + Phosphatidylglycerol (didodecanoyl, n-C12:0) + Diphosphate | cytosol | - | - | -
G3PAT120: Glycerol-3-phosphate acyltransferase (C12:0) | Dodecanoyl-ACP (n-C12:0ACP) + Glycerol 3-phosphate => 1-dodecanoyl-sn-glycerol 3-phosphate + Acyl carrier protein | cytosol | 2.3.1.15 | SEED_fig_6666666_289271_peg_2740 | -
G3PAT140: Glycerol-3-phosphate acyltransferase (C14:0) | Glycerol 3-phosphate + Myristoyl-ACP (n-C14:0ACP) => 1-tetradecanoyl-sn-glycerol 3-phosphate + Acyl carrier protein | cytosol | 2.3.1.15 | SEED_fig_6666666_289271_peg_2740 | -
G3PAT141: Glycerol-3-phosphate acyltransferase (C14:1) | Glycerol 3-phosphate + Cis-tetradec-7-enoyl-[acyl-carrier protein] (n-C14:1) => 1-tetradec-7-enoyl-sn-glycerol 3-phosphate + Acyl carrier protein | cytosol | 2.3.1.15 | SEED_fig_6666666_289271_peg_2740 | -
G3PAT160: Glycerol-3-phosphate acyltransferase (C16:0) | Glycerol 3-phosphate + Palmitoyl-ACP (n-C16:0ACP) => 1-hexadecanoyl-sn-glycerol 3-phosphate + Acyl carrier protein | cytosol | 2.3.1.15 | SEED_fig_6666666_289271_peg_2357 or SEED_fig_6666666_289271_peg_2740 | -
G3PAT161: Glycerol-3-phosphate acyltransferase (C16:1) | Glycerol 3-phosphate + Cis-hexadec-9-enoyl-[acyl-carrier protein] (n-C16:1) => 1-hexadec-9-enoyl-sn-glycerol 3-phosphate + Acyl carrier protein | cytosol | 2.3.1.15 | SEED_fig_6666666_289271_peg_2357 or SEED_fig_6666666_289271_peg_2740 | -
G3PAT180: Glycerol-3-phosphate acyltransferase (C18:0) | Glycerol 3-phosphate + Octadecanoyl-ACP (n-C18:0ACP) => 1-octadecanoyl-sn-glycerol 3-phosphate + Acyl carrier protein | cytosol | 2.3.1.15 | SEED_fig_6666666_289271_peg_2357 or SEED_fig_6666666_289271_peg_2740 | -
AGPAT180: 1-octadecanoyl-sn-glycerol 3-phosphate O-acyltransferase (n-C18:0) | 1-octadecanoyl-sn-glycerol 3-phosphate + Octadecanoyl-ACP (n-C18:0ACP) => Acyl carrier protein + 1,2-dioctadecanoyl-sn-glycerol 3-phosphate | cytosol | 2.3.1.51 | SEED_fig_6666666_289271_peg_2611 or SEED_fig_6666666_289271_peg_2908 or SEED_fig_6666666_289271_peg_2999 | -
G3PAT181: Glycerol-3-phosphate acyltransferase (C18:1) | Glycerol 3-phosphate + Cis-octadec-11-enoyl-[acyl-carrier protein] (n-C18:1) => 1-octadec-11-enoyl-sn-glycerol 3-phosphate + Acyl carrier protein | cytosol | 2.3.1.15 | SEED_fig_6666666_289271_peg_2357 or SEED_fig_6666666_289271_peg_2740 | -
G3PD1: Glycerol-3-phosphate dehydrogenase (NAD) | Glycerol 3-phosphate + NAD+ <=> Dihydroxyacetone phosphate + H+ + NADH | cytosol | 1.1.1.94 | SEED_fig_6666666_289271_peg_2025 | -
LPLIPAL2A140: Lysophospholipase L2 (2-acylglycerophosphotidate, n-C14:0) | 2-tetradecanoyl-sn-glycerol 3-phosphate + H2O => Glycerol 3-phosphate + 2 H+ + Tetradecanoate (n-C14:0) | cytosol | 3.1.1.5 | - | -
2AGPEAT140: 2-acyl-glycerophospho-ethanolamine acyltransferase (n-C14:0) | 2-Acyl-sn-glycero-3-phosphoethanolamine (n-C14:0) + ATP + Tetradecanoate (n-C14:0) => AMP + Phosphatidylethanolamine (ditetradecanoyl, n-C14:0) + Diphosphate | cytosol | - | - | -
2AGPGAT140: 2-acyl-glycerophospho-glycerol acyltransferase (n-C14:0) | 2-Acyl-sn-glycero-3-phosphoglycerol (n-C14:0) + ATP + Tetradecanoate (n-C14:0) => AMP + Phosphatidylglycerol (ditetradecanoyl, n-C14:0) + Diphosphate | cytosol | - | - | -
LPLIPAL2A141: Lysophospholipase L2 (2-acylglycerophosphotidate, n-C14:1) | 2-tetradec-7-enoyl-sn-glycerol 3-phosphate + H2O => Glycerol 3-phosphate + 2 H+ + Tetradecenoate (n-C14:1) | cytosol | 3.1.1.5 | - | -
2AGPEAT141: 2-acyl-glycerophospho-ethanolamine acyltransferase (n-C14:1) | 2-Acyl-sn-glycero-3-phosphoethanolamine (n-C14:1) + ATP + Tetradecenoate (n-C14:1) => AMP + Phosphatidylethanolamine (ditetradec-7-enoyl, n-C14:1) + Diphosphate | cytosol | - | - | -
2AGPGAT141: 2-acyl-glycerophospho-glycerol acyltransferase (n-C14:1) | 2-Acyl-sn-glycero-3-phosphoglycerol (n-C14:1) + ATP + Tetradecenoate (n-C14:1) => AMP + Phosphatidylglycerol (ditetradec-7-enoyl, n-C14:1) + Diphosphate | cytosol | - | - | -
LPLIPAL2A160: Lysophospholipase L2 (2-acylglycerophosphotidate, n-C16:0) | 2-hexadecanoyl-sn-glycerol 3-phosphate + H2O => Glycerol 3-phosphate + 2 H+ + Hexadecanoate (n-C16:0) | cytosol | 3.1.1.5 | - | -
2AGPEAT160: 2-acyl-glycerophospho-ethanolamine acyltransferase (n-C16:0) | 2-Acyl-sn-glycero-3-phosphoethanolamine (n-C16:0) + ATP + Hexadecanoate (n-C16:0) => AMP + Phosphatidylethanolamine (dihexadecanoyl, n-C16:0) + Diphosphate | cytosol | 2.3.1.40 | - | -
2AGPGAT160: 2-acyl-glycerophospho-glycerol acyltransferase (n-C16:0) | 2-Acyl-sn-glycero-3-phosphoglycerol (n-C16:0) + ATP + Hexadecanoate (n-C16:0) => AMP + Phosphatidylglycerol (dihexadecanoyl, n-C16:0) + Diphosphate | cytosol | - | - | -
LPLIPAL2A161: Lysophospholipase L2 (2-acylglycerophosphotidate, n-C16:1) | 2-hexadec-9-enoyl-sn-glycerol 3-phosphate + H2O => Glycerol 3-phosphate + 2 H+ + Hexadecenoate (n-C16:1) | cytosol | - | - | -
2AGPEAT161: 2-acyl-glycerophospho-ethanolamine acyltransferase (n-C16:1) | 2-Acyl-sn-glycero-3-phosphoethanolamine (n-C16:1) + ATP + Hexadecenoate (n-C16:1) => AMP + Phosphatidylethanolamine (dihexadec-9enoyl, n-C16:1) + Diphosphate | cytosol | - | - | -
2AGPGAT161: 2-acyl-glycerophospho-glycerol acyltransferase (n-C16:1) | 2-Acyl-sn-glycero-3-phosphoglycerol (n-C16:1) + ATP + Hexadecenoate (n-C16:1) => AMP + Phosphatidylglycerol (dihexadec-9-enoyl, n-C16:1) + Diphosphate | cytosol | - | - | -
LPLIPAL2A181: Lysophospholipase L2 (2-acylglycerophosphotidate, n-C18:1) | 2-octadec-11-enoyl-sn-glycerol 3-phosphate + H2O => Glycerol 3-phosphate + 2 H+ + Octadecenoate (n-C18:1) | cytosol | - | - | -
2AGPGAT181: 2-acyl-glycerophospho-glycerol acyltransferase (n-C18:1) | 2-Acyl-sn-glycero-3-phosphoglycerol (n-C18:1) + ATP + Octadecenoate (n-C18:1) => AMP + Phosphatidylglycerol (dioctadec-11-enoyl, n-C18:1) + Diphosphate | cytosol | - | - | -
LPLIPAL2E180: Lysophospholipase L2 (2-acylglycerophosphoethanolamine, n-C18:0) | 2-Acyl-sn-glycero-3-phosphoethanolamine (n-C18:0) + H2O => Sn-Glycero-3-phosphoethanolamine + H+ + Octadecanoate (n-C18:0) | cytosol | 3.1.1.5 | - | -
GPDDA2: Glycerophosphodiester phosphodiesterase (Glycerophosphoethanolamine) | Sn-Glycero-3-phosphoethanolamine + H2O => Ethanolamine + Glycerol 3-phosphate + H+ | cytosol | 3.1.4.46 | SEED_fig_6666666_289271_peg_2436 or SEED_fig_6666666_289271_peg_630 | -
LPLIPAL2G120: Lysophospholipase L2 (2-acylglycerophosphoglycerol, n-C12:0) | 2-Acyl-sn-glycero-3-phosphoglycerol (n-C12:0) + H2O => Dodecanoate (n-C12:0) + Glycerophosphoglycerol + H+ | cytosol | - | - | -
GPDDA4: Glycerophosphodiester phosphodiesterase (Glycerophosphoglycerol) | Glycerophosphoglycerol + H2O => Glycerol + Glycerol 3-phosphate + H+ | cytosol | 3.1.4.46 | SEED_fig_6666666_289271_peg_2436 or SEED_fig_6666666_289271_peg_630 | -
LPLIPAL2G140: Lysophospholipase L2 (2-acylglycerophosphoglycerol, n-C14:0) | 2-Acyl-sn-glycero-3-phosphoglycerol (n-C14:0) + H2O => Glycerophosphoglycerol + H+ + Tetradecanoate (n-C14:0) | cytosol | - | - | -
LPLIPAL2G141: Lysophospholipase L2 (2-acylglycerophosphoglycerol, n-C14:1) | 2-Acyl-sn-glycero-3-phosphoglycerol (n-C14:1) + H2O => Glycerophosphoglycerol + H+ + Tetradecenoate (n-C14:1) | cytosol | - | - | -
LPLIPAL2G160: Lysophospholipase L2 (2-acylglycerophosphoglycerol, n-C16:0) | 2-Acyl-sn-glycero-3-phosphoglycerol (n-C16:0) + H2O => Glycerophosphoglycerol + H+ + Hexadecanoate (n-C16:0) | cytosol | - | - | -
LPLIPAL2G161: Lysophospholipase L2 (2-acylglycerophosphoglycerol, n-C16:1) | 2-Acyl-sn-glycero-3-phosphoglycerol (n-C16:1) + H2O => Glycerophosphoglycerol + H+ + Hexadecenoate (n-C16:1) | cytosol | - | - | -
LPLIPAL2G180: Lysophospholipase L2 (2-acylglycerophosphoglycerol, n-C18:0) | 2-Acyl-sn-glycero-3-phosphoglycerol (n-C18:0) + H2O => Glycerophosphoglycerol + H+ + Octadecanoate (n-C18:0) | cytosol | - | - | -
LPLIPAL2G181: Lysophospholipase L2 (2-acylglycerophosphoglycerol, n-C18:1) | 2-Acyl-sn-glycero-3-phosphoglycerol (n-C18:1) + H2O => Glycerophosphoglycerol + H+ + Octadecenoate (n-C18:1) | cytosol | - | - | -
PAPA180pp: Phosphatidate phosphatase (periplasmic, n-C18:0) | H2O + 1,2-dioctadecanoyl-sn-glycerol 3-phosphate => 1,2-Diacyl-sn-glycerol (dioctadecanoyl, n-C18:0) + Phosphate | periplasm | - | - | -
PGPP120pp: Phosphatidylglycerol phosphate phosphatase (periplasm, n-C14:0) | H2O + Phosphatidylglycerophosphate (didodecanoyl, n-C12:0) => Phosphatidylglycerol (didodecanoyl, n-C12:0) + Phosphate | periplasm | 3.1.3.27 | - | -
PLIPA1G120pp: Phospholipase A1 (phosphatidylglycerol, n-C12:0) (periplasm) | H2O + Phosphatidylglycerol (didodecanoyl, n-C12:0) => 2-Acyl-sn-glycero-3-phosphoglycerol (n-C12:0) + Dodecanoate (n-C12:0) + H+ | periplasm | - | - | -
PGPP140pp: Phosphatidylglycerol phosphate phosphatase (periplasm, n-C14:0) | H2O + Phosphatidylglycerophosphate (ditetradecanoyl, n-C14:0) => Phosphatidylglycerol (ditetradecanoyl, n-C14:0) + Phosphate | periplasm | - | - | -
PLIPA1G140pp: Phospholipase A1 (phosphatidylglycerol, n-C14:0) (periplasm) | H2O + Phosphatidylglycerol (ditetradecanoyl, n-C14:0) => 2-Acyl-sn-glycero-3-phosphoglycerol (n-C14:0) + H+ + Tetradecanoate (n-C14:0) | periplasm | - | - | -
PGPP141pp: Phosphatidylglycerol phosphate phosphatase (periplasm, n-C14:1) | H2O + Phosphatidylglycerophosphate (ditetradec-7-enoyl, n-C14:1) => Phosphatidylglycerol (ditetradec-7-enoyl, n-C14:1) + Phosphate | periplasm | - | - | -
PLIPA1G141pp: Phospholipase A1 (phosphatidylglycerol, n-C14:1) (periplasm) | H2O + Phosphatidylglycerol (ditetradec-7-enoyl, n-C14:1) => 2-Acyl-sn-glycero-3-phosphoglycerol (n-C14:1) + H+ + Tetradecenoate (n-C14:1) | periplasm | - | - | -
PGPP160pp: Phosphatidylglycerol phosphate phosphatase (periplasm, n-C16:0) | H2O + Phosphatidylglycerophosphate (dihexadecanoyl, n-C16:0) => Phosphatidylglycerol (dihexadecanoyl, n-C16:0) + Phosphate | periplasm | 3.1.3.27 | - | -
PLIPA1G160pp: Phospholipase A1 (phosphatidylglycerol, n-C16:0) (periplasm) | H2O + Phosphatidylglycerol (dihexadecanoyl, n-C16:0) => 2-Acyl-sn-glycero-3-phosphoglycerol (n-C16:0) + H+ + Hexadecanoate (n-C16:0) | periplasm | - | - | -
PGPP161pp: Phosphatidylglycerol phosphate phosphatase (periplasm, n-C16:1) | H2O + Phosphatidylglycerophosphate (dihexadec-9-enoyl, n-C16:1) => Phosphatidylglycerol (dihexadec-9-enoyl, n-C16:1) + Phosphate | periplasm | 3.1.3.27 | - | -
PLIPA1G161pp: Phospholipase A1 (phosphatidylglycerol, n-C16:1) (periplasm) | H2O + Phosphatidylglycerol (dihexadec-9-enoyl, n-C16:1) => 2-Acyl-sn-glycero-3-phosphoglycerol (n-C16:1) + H+ + Hexadecenoate (n-C16:1) | periplasm | - | - | -
PGPP180pp: Phosphatidylglycerol phosphate phosphatase (periplasm, n-C18:0) | H2O + Phosphatidylglycerophosphate (dioctadecanoyl, n-C18:0) => Phosphatidylglycerol (dioctadecanoyl, n-C18:0) + Phosphate | periplasm | 3.1.3.27 | - | -
PLIPA1G180pp: Phospholipase A1 (phosphatidylglycerol, n-C18:0) (periplasm) | H2O + Phosphatidylglycerol (dioctadecanoyl, n-C18:0) => 2-Acyl-sn-glycero-3-phosphoglycerol (n-C18:0) + H+ + Octadecanoate (n-C18:0) | periplasm | - | - | -
PGPP181pp: Phosphatidylglycerol phosphate phosphatase (periplasm, n-C18:1) | H2O + Phosphatidylglycerophosphate (dioctadec-11-enoyl, n-C18:1) => Phosphatidylglycerol (dioctadec-11-enoyl, n-C18:1) + Phosphate | periplasm | 3.1.3.27 | - | -
PLIPA1G181pp: Phospholipase A1 (phosphatidylglycerol, n-C18:1) (periplasm) | H2O + Phosphatidylglycerol (dioctadec-11-enoyl, n-C18:1) => 2-Acyl-sn-glycero-3-phosphoglycerol (n-C18:1) + H+ + Octadecenoate (n-C18:1) | periplasm | - | - | -
PLIPA1A120pp: Phospholipase A1 (phosphatidate, n-C12:0) (periplasm) | H2O + 1,2-didodecanoyl-sn-glycerol 3-phosphate => 2-dodecanoyl-sn-glycerol 3-phosphate + Dodecanoate (n-C12:0) | periplasm | 3.1.1.32 | - | -
PLIPA1A140pp: Phospholipase A1 (phosphatidate, n-C14:0) (periplasm) | H2O + 1,2-ditetradecanoyl-sn-glycerol 3-phosphate => 2-tetradecanoyl-sn-glycerol 3-phosphate + Tetradecanoate (n-C14:0) | periplasm | 3.1.1.32 | - | -
PLIPA1A141pp: Phospholipase A1 (phosphatidate, n-C14:1) (periplasm) | H2O + 1,2-ditetradec-7-enoyl-sn-glycerol 3-phosphate => 2-tetradec-7-enoyl-sn-glycerol 3-phosphate + Tetradecenoate (n-C14:1) | periplasm | 3.1.1.32 | - | -
PLIPA1A160pp: Phospholipase A1 (phosphatidate, n-C16:0) (periplasm) | H2O + 1,2-dihexadecanoyl-sn-glycerol 3-phosphate => 2-hexadecanoyl-sn-glycerol 3-phosphate + Hexadecanoate (n-C16:0) | periplasm | 3.1.1.32 | - | -
PLIPA1A161pp: Phospholipase A1 (phosphatidate, n-C16:1) (periplasm) | H2O + 1,2-dihexadec-9-enoyl-sn-glycerol 3-phosphate => 2-hexadec-9-enoyl-sn-glycerol 3-phosphate + Hexadecenoate (n-C16:1) | periplasm | - | - | -
PLIPA1A181pp: Phospholipase A1 (phosphatidate, n-C18:1) (periplasm) | H2O + 1,2-dioctadec-11-enoyl-sn-glycerol 3-phosphate => 2-octadec-11-enoyl-sn-glycerol 3-phosphate + Octadecenoate (n-C18:1) | periplasm | - | - | -
PLIPA1E120pp: Phospholipase A1 (phosphatidylethanolamine, n-C12:0) (periplasm) | H2O + Phosphatidylethanolamine (didodecanoyl, n-C12:0) => 2-Acyl-sn-glycero-3-phosphoethanolamine (n-C12:0) + Dodecanoate (n-C12:0) + H+ | periplasm | - | - | -
PLIPA1E140pp: Phospholipase A1 (phosphatidylethanolamine, n-C14:0) (periplasm) | H2O + Phosphatidylethanolamine (ditetradecanoyl, n-C14:0) => 2-Acyl-sn-glycero-3-phosphoethanolamine (n-C14:0) + H+ + Tetradecanoate (n-C14:0) | periplasm | - | - | -
PLIPA1E141pp: Phospholipase A1 (phosphatidylethanolamine, n-C14:1) (periplasm) | H2O + Phosphatidylethanolamine (ditetradec-7-enoyl, n-C14:1) => 2-Acyl-sn-glycero-3-phosphoethanolamine (n-C14:1) + H+ + Tetradecenoate (n-C14:1) | periplasm | - | - | -
PLIPA1E160pp: Phospholipase A1 (phosphatidylethanolamine, n-C16:0) (periplasm) | H2O + Phosphatidylethanolamine (dihexadecanoyl, n-C16:0) => 2-Acyl-sn-glycero-3-phosphoethanolamine (n-C16:0) + H+ + Hexadecanoate (n-C16:0) | periplasm | 3.1.1.32 | - | -
PLIPA1E161pp: Phospholipase A1 (phosphatidylethanolamine, n-C16:1) (periplasm) | H2O + Phosphatidylethanolamine (dihexadec-9enoyl, n-C16:1) => 2-Acyl-sn-glycero-3-phosphoethanolamine (n-C16:1) + H+ + Hexadecenoate (n-C16:1) | periplasm | - | - | -
PLIPA1E180pp: Phospholipase A1 (phosphatidylethanolamine, n-C18:0) (periplasm) | H2O + Phosphatidylethanolamine (dioctadecanoyl, n-C18:0) => 2-Acyl-sn-glycero-3-phosphoethanolamine (n-C18:0) + H+ + Octadecanoate (n-C18:0) | periplasm | 3.1.1.32 | - | -